A KEGG organism pathway
Organism: Bradyrhizobium sp. 62B (Prokaryotes > Bacteria > Alphaproteobacteria > Bradyrhizobium)
Genes are placed on KEGG's reference pathway by orthology. The organism may not use every step.
Only part of this genome's gene assignments is listed here.

[Reaction sequence 1 (genes listed for only part of it)]
(1) L-Tyrosine <=> 3-(4-Hydroxyphenyl)pyruvate. L-Tyrosine + 2-Oxoglutarate <=> 3-(4-Hydroxyphenyl)pyruvate + L-Glutamate (R00734, EC 2.6.1.1, 2.6.1.9). Catalysed by aspartate aminotransferase: ML401_05050; histidinol-phosphate aminotransferase: hisC (ML401_03500).
(2) 3-(4-Hydroxyphenyl)pyruvate => Homogentisate. Reaction R02521.
(3) Homogentisate => 4-Maleylacetoacetate. Homogentisate + Oxygen <=> 4-Maleylacetoacetate (R02519, EC 1.13.11.5). Catalysed by homogentisate 1,2-dioxygenase: hmgA (ML401_01500).
(4) 4-Maleylacetoacetate <=> 4-Fumarylacetoacetate (R03181, EC 5.2.1.2). Catalysed by maleylacetoacetate isomerase: maiA (ML401_02490).
(5) 4-Fumarylacetoacetate => Acetoacetate + Fumarate. Acetoacetate + Fumarate <=> 4-Fumarylacetoacetate + H2O (R01364, EC 3.7.1.2). Catalysed by fumarylacetoacetase: fahA (ML401_01505).

[Further reactions]
- 3,4-Dihydroxyphenylacetate <=> 2-Hydroxy-5-carboxymethylmuconate semialdehyde. 3,4-Dihydroxyphenylacetate + Oxygen <=> 2-Hydroxy-5-carboxymethylmuconate semialdehyde (R03303, EC 1.13.11.15). Catalysed by 3,4-dihydroxyphenylacetate 2,3-dioxygenase: hpaD (ML401_08430).
- 2-Hydroxy-5-carboxymethylmuconate semialdehyde <=> 5-Carboxymethyl-2-hydroxymuconate. 2-Hydroxy-5-carboxymethylmuconate semialdehyde + NAD+ + H2O <=> 5-Carboxymethyl-2-hydroxymuconate + NADH + H+ (R04418, EC 1.2.1.60). Catalysed by 5-carboxymethyl-2-hydroxymuconic-semialdehyde dehydrogenase: hpaE (ML401_08780).
- 3,4-Dihydroxy-L-phenylalanine => Dopamine. 3,4-Dihydroxy-L-phenylalanine <=> Dopamine + CO2 (R02080, EC 4.1.1.28). Catalysed by aromatic-L-amino-acid/L-tryptophan decarboxylase: ML401_22455.
- L-Tyrosine => Tyramine. L-Tyrosine <=> Tyramine + CO2 (R00736, EC 4.1.1.28). Catalysed by aromatic-L-amino-acid/L-tryptophan decarboxylase: ML401_22455.
- 2,5-Dihydroxybenzoate => Maleylpyruvate. 2,5-Dihydroxybenzoate + Oxygen <=> Maleylpyruvate (R02656, EC 1.13.11.4). Catalysed by gentisate 1,2-dioxygenase: gtdA (ML401_02485).
- 2-Hydroxyhepta-2,4-dienedioate => 2,4-Dihydroxyhept-2-enedioate. 2-Hydroxyhepta-2,4-dienedioate + H2O <=> 2,4-Dihydroxyhept-2-enedioate (R06897, EC 4.2.1.-). Catalysed by 2-oxo-hept-3-ene-1,7-dioate hydratase: hpaH (ML401_10180), hpaH (ML401_31590).
- 2-Oxohept-3-enedioate => 2,4-Dihydroxyhept-2-enedioate. 2-Oxohept-3-enedioate + H2O <=> 2,4-Dihydroxyhept-2-enedioate (R04132, EC 4.2.1.-). Catalysed by 2-oxo-hept-3-ene-1,7-dioate hydratase: hpaH.
- (R)-3-(4-Hydroxyphenyl)lactate <=> 3-(4-Hydroxyphenyl)pyruvate. (R)-3-(4-Hydroxyphenyl)lactate + NAD+ <=> 3-(4-Hydroxyphenyl)pyruvate + NADH + H+ (R03337, EC 1.1.1.237). Catalysed by hydroxycarboxylate dehydrogenase B: ML401_09910.
- (R)-3-(4-Hydroxyphenyl)lactate <=> 3-(4-Hydroxyphenyl)pyruvate. (R)-3-(4-Hydroxyphenyl)lactate + NADP+ <=> 3-(4-Hydroxyphenyl)pyruvate + NADPH + H+ (R03339, EC 1.1.1.237). Catalysed by hydroxycarboxylate dehydrogenase B: ML401_09910.
- 3,4-Dihydroxyphenylethyleneglycol <=> 3,4-Dihydroxymandelaldehyde. 3,4-Dihydroxyphenylethyleneglycol + NAD+ <=> 3,4-Dihydroxymandelaldehyde + NADH + H+ (R04880, EC 1.1.1.1). Catalysed by alcohol dehydrogenase, propanol-preferring: adhP (ML401_21465).

Name of this pathway: Tyrosine metabolism - Bradyrhizobium sp. 62B
KEGG pathway bray00350
Class: Metabolism > Amino acid metabolism
